BT (cumbof/muODE): polyhydroxybutanoate biosynthesis
Organism: an organism or community that the file does not name
9 reactions and 2 genes.

1. (3R)-3-Hydroxyacyl-CoA:NADP+ oxidoreductase (rxn06038_c0), EC 1.1.1.36
   NADP + (R)-3-Hydroxyacyl-CoA <-> H+ + NADPH + 3-Oxoacyl-CoA  (cytosol)
   Genes: CP092641_1_4815
   KEGG R01779; MetaNetX MNXR107165

2. 3_Hydroxybutyryl_CoA_reductase (rxn11381_c0), EC 1.1.1.36
   NAD + M_3_Hydroxybutyryl_CoA <-> 2 H+ + NADH + Acetoacetyl-CoA  (cytosol)
   Genes: CP092641_1_1666 or CP092641_1_4815

3. (R)-3-Hydroxybutanoyl-CoA:NADP+ oxidoreductase (rxn01453_c0), EC 1.1.1.36
   H+ + NADPH + Acetoacetyl-CoA -> NADP + (R)-3-Hydroxybutanoyl-CoA  (cytosol)
   Genes: CP092641_1_1666 or CP092641_1_4815
   KEGG R01977; MetaNetX MNXR107256

4. (S)-3-Hydroxybutanoyl-CoA:NADP+ oxidoreductase (rxn03861_c0), EC 1.1.1.36
   2 H+ + NADPH + Acetoacetyl-CoA -> NADP + 3-Hydroxybutanoyl-CoA  (cytosol)
   Genes: CP092641_1_1666 or CP092641_1_4815
   KEGG R05576; MetaNetX MNXR109694

5. (3R)-3-Hydroxyacyl-CoA:NADP+ oxidoreductase (rxn12767_c0), EC 1.1.1.36
   H+ + NADPH + 3-Oxodecanoyl-CoA <-> NADP + (R)-Hydroxydecanoyl-CoA  (cytosol)
   Genes: CP092641_1_1666 or CP092641_1_4815

6. (R)-Hydroxyacyl-CoA:NADP oxidoreductase (rxn12768_c0), EC 1.1.1.36
   H+ + NADPH + 3-Oxododecanoyl-CoA <-> NADP + (R)-3-Hydroxydodecanoyl-CoA  (cytosol)
   Genes: CP092641_1_1666 or CP092641_1_4815

7. (3R)-3-Hydroxyacyl-CoA:NADP+ oxidoreductase (rxn12769_c0), EC 1.1.1.36
   H+ + NADPH + 3-Oxotetradecanoyl-CoA <-> NADP + (R)-3-hydroxytetradecanoyl-coa  (cytosol)
   Genes: CP092641_1_1666 or CP092641_1_4815

8. (3R)-3-Hydroxyacyl-CoA:NADP+ oxidoreductase (rxn12770_c0), EC 1.1.1.36
   H+ + NADPH + 3-Oxohexanoyl-CoA <-> NADP + (R)-Hydroxyhexanoyl-CoA  (cytosol)
   Genes: CP092641_1_1666 or CP092641_1_4815

9. (3R)-3-Hydroxyacyl-CoA:NADP+ oxidoreductase (rxn12771_c0), EC 1.1.1.36
   H+ + NADPH + 3-Oxooctanoyl-CoA <-> NADP + (R)-Hydroxyoctanoyl-CoA  (cytosol)
   Genes: CP092641_1_1666 or CP092641_1_4815